AGORA2 Escherichia coli 99 0814: Transport, periplasmatic (part 2 of 6)
Organism: Escherichia coli 99 0814
1142 reactions.

177. L-alanyl-L-glutamine diffusion extracellular to periplasm (ALAGLNtex)
   L-alanyl-L-glutamine [extracellular space] <=> L-alanyl-L-glutamine [periplasm]

178. L-alanyl-L-glutamine transport via ABC system, periplasmatic (ALAGLNabcpp)
   L-alanyl-L-glutamine [periplasm] + ATP [cytosol] + H2O [cytosol] => ADP [cytosol] + L-alanyl-L-glutamine [cytosol] + H+ [cytosol] + phosphate [cytosol]

179. L-alanyl-L-glutamate diffusion extracellular to periplasm (ALAGLUtex)
   L-alanyl-L-glutamate [extracellular space] <=> L-alanyl-L-glutamate [periplasm]

180. L-alanyl-L-glutamate transport via ABC system, periplasmatic (ALAGLUabcpp)
   L-alanyl-L-glutamate [periplasm] + ATP [cytosol] + H2O [cytosol] => ADP [cytosol] + L-alanyl-L-glutamate [cytosol] + H+ [cytosol] + phosphate [cytosol]

181. L-alanylglycine diffusion extracellular to periplasm (ALAGLYtex)
   L-alanylglycine [extracellular space] <=> L-alanylglycine [periplasm]

182. L-alanylglycine transport via ABC system, periplasmatic (ALAGLYabcpp)
   L-alanylglycine [periplasm] + ATP [cytosol] + H2O [cytosol] => ADP [cytosol] + L-alanylglycine [cytosol] + H+ [cytosol] + phosphate [cytosol]

183. L-alanyl-L-histidine diffusion extracellular to periplasm (ALAHIStex)
   L-alanyl-L-histidine [extracellular space] <=> L-alanyl-L-histidine [periplasm]

184. L-alanyl-L-histidine transport via ABC system, periplasmatic (ALAHISabcpp)
   L-alanyl-L-histidine [periplasm] + ATP [cytosol] + H2O [cytosol] => ADP [cytosol] + L-alanyl-L-histidine [cytosol] + H+ [cytosol] + phosphate [cytosol]

185. L-alanyl-L-leucine diffusion extracellular to periplasm (ALALEUtex)
   L-alanyl-L-leucine [extracellular space] <=> L-alanyl-L-leucine [periplasm]

186. L-alanyl-L-leucine transport via ABC system, periplasmatic (ALALEUabcpp)
   L-alanyl-L-leucine [periplasm] + ATP [cytosol] + H2O [cytosol] => ADP [cytosol] + L-alanyl-L-leucine [cytosol] + H+ [cytosol] + phosphate [cytosol]

187. L-alanyl-L-threonine diffusion extracellular to periplasm (ALATHRtex)
   L-alanyl-L-threonine [extracellular space] <=> L-alanyl-L-threonine [periplasm]

188. L-alanyl-L-threonine transport via ABC system, periplasmatic (ALATHRabcpp)
   L-alanyl-L-threonine [periplasm] + ATP [cytosol] + H2O [cytosol] => ADP [cytosol] + L-alanyl-L-threonine [cytosol] + H+ [cytosol] + phosphate [cytosol]

189. D-alanine diffusion extracellular to periplasm (ALA_Dtex)
   D-alanine [extracellular space] <=> D-alanine [periplasm]

190. D-Alanine Transport via Proton Symport, periplasmatic (DALAt2rpp)
   D-alanine [periplasm] + H+ [periplasm] <=> D-alanine [cytosol] + H+ [cytosol]

191. L-alanine diffusion extracellular to periplasm (ALA_Ltex)
   L-alanine [extracellular space] <=> L-alanine [periplasm]

192. Transport of Alanine via Pat4, periplasmatic (ALAPAT4tepp)
   L-alanine [periplasm] <=> L-alanine [cytosol]

193. L-alanine transport in via proton symport, periplasmatic (ALAt2pp)
   L-alanine [periplasm] + H+ [periplasm] => L-alanine [cytosol] + H+ [cytosol]

194. Allantoin diffusion extracellular to periplasm (ALLTNtex)
   Allantoin [extracellular space] <=> Allantoin [periplasm]

195. Allatoin transport in via proton symport, periplasmatic (ALLTNt2rpp)
   Allantoin [periplasm] + H+ [periplasm] <=> Allantoin [cytosol] + H+ [cytosol]

196. 4-Hydroxyalprazolam Glucuronide diffusion extracellular to periplasm (ALPZ_4OH_GLCtex)
   4-Hydroxyalprazolam Glucuronide [extracellular space] <=> 4-Hydroxyalprazolam Glucuronide [periplasm]

197. Glucuronate transport in via proton symport 4-Hydroxyalprazolam Glucuronide, periplasmatic (ALPZ_4OH_GLCt2pp)
   4-Hydroxyalprazolam Glucuronide [periplasm] + H+ [periplasm] => 4-Hydroxyalprazolam Glucuronide [cytosol] + H+ [cytosol]

198. beta-glucuronidase reaction product export 4-Hydroxyalprazolam, periplasmatic (ALPZ_4OHtepp)
   4-Hydroxyalprazolam [cytosol] => 4-Hydroxyalprazolam [periplasm]

199. 4-Hydroxyalprazolam diffusion extracellular to periplasm (ALPZ_4OHtex)
   4-Hydroxyalprazolam [extracellular space] <=> 4-Hydroxyalprazolam [periplasm]

200. Alpha-Hydroxyalprazolam Glucuronide diffusion extracellular to periplasm (ALPZ_AOH_GLCtex)
   Alpha-Hydroxyalprazolam Glucuronide [extracellular space] <=> Alpha-Hydroxyalprazolam Glucuronide [periplasm]

201. Glucuronate transport in via proton symport Alpha-Hydroxyalprazolam Glucuronide, periplasmatic (ALPZ_AOH_GLCt2pp)
   Alpha-Hydroxyalprazolam Glucuronide [periplasm] + H+ [periplasm] => Alpha-Hydroxyalprazolam Glucuronide [cytosol] + H+ [cytosol]

202. beta-glucuronidase reaction product export Alpha-Hydroxyalprazolam, periplasmatic (ALPZ_AOHtepp)
   Alpha-Hydroxyalprazolam [cytosol] => Alpha-Hydroxyalprazolam [periplasm]

203. Alpha-Hydroxyalprazolam diffusion extracellular to periplasm (ALPZ_AOHtex)
   Alpha-Hydroxyalprazolam [extracellular space] <=> Alpha-Hydroxyalprazolam [periplasm]

204. Desmethylalfentanil Glucuronide (AM14 Glucuronide) diffusion extracellular to periplasm (AM14_GLCtex)
   Desmethylalfentanil Glucuronide (AM14 Glucuronide) [extracellular space] <=> Desmethylalfentanil Glucuronide (AM14 Glucuronide) [periplasm]

205. Glucuronate transport in via proton symport Desmethylalfentanil Glucuronide (AM14 Glucuronide), periplasmatic (AM14_GLCt2pp)
   Desmethylalfentanil Glucuronide (AM14 Glucuronide) [periplasm] + H+ [periplasm] => Desmethylalfentanil Glucuronide (AM14 Glucuronide) [cytosol] + H+ [cytosol]

206. beta-glucuronidase reaction product export Desmethylalfentanil (AM14), periplasmatic (AM14tepp)
   Desmethylalfentanil (AM14) [cytosol] => Desmethylalfentanil (AM14) [periplasm]

207. Desmethylalfentanil (AM14) diffusion extracellular to periplasm (AM14tex)
   Desmethylalfentanil (AM14) [extracellular space] <=> Desmethylalfentanil (AM14) [periplasm]

208. beta-glucuronidase reaction product export AM1c (cyclosporine), periplasmatic (AM1CCStepp)
   AM1c (cyclosporine) [cytosol] => AM1c (cyclosporine) [periplasm]

209. AM1c (cyclosporine) diffusion extracellular to periplasm (AM1CCStex)
   AM1c (cyclosporine) [extracellular space] <=> AM1c (cyclosporine) [periplasm]

210. AM1c-glucuronide (cyclosporine) diffusion extracellular to periplasm (AM1CGLCtex)
   AM1c-glucuronide (cyclosporine) [extracellular space] <=> AM1c-glucuronide (cyclosporine) [periplasm]

211. Glucuronate transport in via proton symport AM1c-glucuronide (cyclosporine), periplasmatic (AM1CGLCt2pp)
   AM1c-glucuronide (cyclosporine) [periplasm] + H+ [periplasm] => AM1c-glucuronide (cyclosporine) [cytosol] + H+ [cytosol]

212. N-(4-Hydroxyphenyl)Propanamide Glucuronide (AM5 Glucuronide) diffusion extracellular to periplasm (AM5_GLCtex)
   N-(4-Hydroxyphenyl)Propanamide Glucuronide (AM5 Glucuronide) [extracellular space] <=> N-(4-Hydroxyphenyl)Propanamide Glucuronide (AM5 Glucuronide) [periplasm]

213. Glucuronate transport in via proton symport N-(4-Hydroxyphenyl)Propanamide Glucuronide (AM5 Glucuronide), periplasmatic (AM5_GLCt2pp)
   N-(4-Hydroxyphenyl)Propanamide Glucuronide (AM5 Glucuronide) [periplasm] + H+ [periplasm] => N-(4-Hydroxyphenyl)Propanamide Glucuronide (AM5 Glucuronide) [cytosol] + H+ [cytosol]

214. beta-glucuronidase reaction product export N-(4-Hydroxyphenyl)Propanamide (AM5), periplasmatic (AM5tepp)
   N-(4-Hydroxyphenyl)Propanamide (AM5) [cytosol] => N-(4-Hydroxyphenyl)Propanamide (AM5) [periplasm]

215. N-(4-Hydroxyphenyl)Propanamide (AM5) diffusion extracellular to periplasm (AM5tex)
   N-(4-Hydroxyphenyl)Propanamide (AM5) [extracellular space] <=> N-(4-Hydroxyphenyl)Propanamide (AM5) [periplasm]

216. Desmethylnoralfentanil Glucuronide (AM6 Glucuronide) diffusion extracellular to periplasm (AM6_GLCtex)
   Desmethylnoralfentanil Glucuronide (AM6 Glucuronide) [extracellular space] <=> Desmethylnoralfentanil Glucuronide (AM6 Glucuronide) [periplasm]

217. Glucuronate transport in via proton symport Desmethylnoralfentanil Glucuronide (AM6 Glucuronide), periplasmatic (AM6_GLCt2pp)
   Desmethylnoralfentanil Glucuronide (AM6 Glucuronide) [periplasm] + H+ [periplasm] => Desmethylnoralfentanil Glucuronide (AM6 Glucuronide) [cytosol] + H+ [cytosol]

218. beta-glucuronidase reaction product export Desmethylnoralfentanil (AM6), periplasmatic (AM6tepp)
   Desmethylnoralfentanil (AM6) [cytosol] => Desmethylnoralfentanil (AM6) [periplasm]

219. Desmethylnoralfentanil (AM6) diffusion extracellular to periplasm (AM6tex)
   Desmethylnoralfentanil (AM6) [extracellular space] <=> Desmethylnoralfentanil (AM6) [periplasm]

220. Carboxylamiodarone Glucuronide (M19) diffusion extracellular to periplasm (AMIO_C_GLCtex)
   Carboxylamiodarone Glucuronide (M19) [extracellular space] <=> Carboxylamiodarone Glucuronide (M19) [periplasm]

221. Glucuronate transport in via proton symport Carboxylamiodarone Glucuronide (M19), periplasmatic (AMIO_C_GLCt2pp)
   Carboxylamiodarone Glucuronide (M19) [periplasm] + H+ [periplasm] => Carboxylamiodarone Glucuronide (M19) [cytosol] + H+ [cytosol]

222. beta-glucuronidase reaction product export Carboxylamiodarone (M12), periplasmatic (AMIO_Ctepp)
   Carboxylamiodarone (M12) [cytosol] => Carboxylamiodarone (M12) [periplasm]

223. Carboxylamiodarone (M12) diffusion extracellular to periplasm (AMIO_Ctex)
   Carboxylamiodarone (M12) [extracellular space] <=> Carboxylamiodarone (M12) [periplasm]

224. Amiodarone Glucuronide (M16) diffusion extracellular to periplasm (AMIO_GLCtex)
   Amiodarone Glucuronide (M16) [extracellular space] <=> Amiodarone Glucuronide (M16) [periplasm]

225. Glucuronate transport in via proton symport Amiodarone Glucuronide (M16), periplasmatic (AMIO_GLCt2pp)
   Amiodarone Glucuronide (M16) [periplasm] + H+ [periplasm] => Amiodarone Glucuronide (M16) [cytosol] + H+ [cytosol]

226. beta-glucuronidase reaction product export Amiodarone, periplasmatic (AMIOtepp)
   Amiodarone [cytosol] => Amiodarone [periplasm]

227. Amiodarone diffusion extracellular to periplasm (AMIOtex)
   Amiodarone [extracellular space] <=> Amiodarone [periplasm]

228. Amantadine M6 Glucuronide diffusion extracellular to periplasm (AMNTD_M6_GLCtex)
   Amantadine M6 Glucuronide [extracellular space] <=> Amantadine M6 Glucuronide [periplasm]

229. Glucuronate transport in via proton symport Amantadine M6 Glucuronide, periplasmatic (AMNTD_M6_GLCt2pp)
   Amantadine M6 Glucuronide [periplasm] + H+ [periplasm] => Amantadine M6 Glucuronide [cytosol] + H+ [cytosol]

230. beta-glucuronidase reaction product export Oxidation Product Of M3 M6, periplasmatic (AMNTD_M6tepp)
   Oxidation Product Of M3 M6 [cytosol] => Oxidation Product Of M3 M6 [periplasm]

231. Oxidation Product Of M3 M6 diffusion extracellular to periplasm (AMNTD_M6tex)
   Oxidation Product Of M3 M6 [extracellular space] <=> Oxidation Product Of M3 M6 [periplasm]

232. 4-Aminobenzoylglycine Glucuronide diffusion extracellular to periplasm (AMN_B_GLY_GLCtex)
   4-Aminobenzoylglycine Glucuronide [extracellular space] <=> 4-Aminobenzoylglycine Glucuronide [periplasm]

233. Glucuronate transport in via proton symport 4-Aminobenzoylglycine Glucuronide, periplasmatic (AMN_B_GLY_GLCt2pp)
   4-Aminobenzoylglycine Glucuronide [periplasm] + H+ [periplasm] => 4-Aminobenzoylglycine Glucuronide [cytosol] + H+ [cytosol]

234. beta-glucuronidase reaction product export 4-Aminobenzoylglycine, periplasmatic (AMN_B_GLYtepp)
   4-Aminobenzoylglycine [cytosol] => 4-Aminobenzoylglycine [periplasm]

235. 4-Aminobenzoylglycine diffusion extracellular to periplasm (AMN_B_GLYtex)
   4-Aminobenzoylglycine [extracellular space] <=> 4-Aminobenzoylglycine [periplasm]

236. 7-Amino Nitrozepam diffusion extracellular to periplasm (ANZPtex)
   7-Amino Nitrozepam [extracellular space] <=> 7-Amino Nitrozepam [periplasm]

237. L-arabinose diffusion extracellular to periplasm (ARAB_Ltex)
   L-arabinose [extracellular space] <=> L-arabinose [periplasm]

238. L-arabinose transport via ABC system, periplasmatic (ARBabcpp), EC 3.6.3.17
   L-arabinose [periplasm] + ATP [cytosol] + H2O [cytosol] => ADP [cytosol] + L-arabinose [cytosol] + H+ [cytosol] + phosphate [cytosol]

239. Arbutin diffusion extracellular to periplasm (ARBTtex)
   Arbutin [extracellular space] <=> Arbutin [periplasm]

240. arbutin transport via PEP:Pyr PTS, periplasmatic (ARBTptspp)
   Arbutin [periplasm] + Phosphoenolpyruvate [cytosol] => Arbutin 6-phosphate [cytosol] + Pyruvate [cytosol]

241. L-arginine diffusion extracellular to periplasm (ARG_Ltex)
   L-arginine [extracellular space] <=> L-arginine [periplasm]

242. Y+Lat2 Utilized Transport, periplasmatic (r1667pp)
   L-arginine [periplasm] + Ornithine [cytosol] <=> L-arginine [cytosol] + Ornithine [periplasm]

243. ornithine transport via ABC system, periplasmatic (ORNabcpp), EC 3.6.3.21
   ATP [cytosol] + H2O [cytosol] + Ornithine [periplasm] => ADP [cytosol] + H+ [cytosol] + Ornithine [cytosol] + phosphate [cytosol]

244. putrescine/ornithine antiporter, periplasmatic (PTRCORNt7pp)
   Ornithine [cytosol] + Putrescine [periplasm] <=> Ornithine [periplasm] + Putrescine [cytosol]

245. Ornithine diffusion extracellular to periplasm (ORNtex)
   Ornithine [extracellular space] <=> Ornithine [periplasm]

246. putrescine excretion (cytosol to extracellular), periplasmatic (PTRCtex2pp)
   Putrescine [cytosol] => Putrescine [periplasm]

247. Putrescine-ABC transport, periplasmatic (PTRCabcpp), EC 3.6.3.31
   ATP [cytosol] + H2O [cytosol] + Putrescine [periplasm] => ADP [cytosol] + H+ [cytosol] + phosphate [cytosol] + Putrescine [cytosol]

248. putrescine transport in via proton symport, periplasmatic (PTRCt2pp)
   H+ [periplasm] + Putrescine [periplasm] => H+ [cytosol] + Putrescine [cytosol]

249. Putrescine diffusion extracellular to periplasm (PTRCtex)
   Putrescine [extracellular space] <=> Putrescine [periplasm]

250. L-asparagine diffusion extracellular to periplasm (ASN_Ltex)
   L-asparagine [extracellular space] <=> L-asparagine [periplasm]

251. L-asparagine reversible transport via proton symport, periplasmatic (ASNt2rpp)
   L-asparagine [periplasm] + H+ [periplasm] <=> L-asparagine [cytosol] + H+ [cytosol]

252. arsenite diffusion extracellular to periplasm (ASO3tex)
   arsenite [extracellular space] <=> arsenite [periplasm]

253. arsenite transport via diffusion, periplasmatic (ASO3tpp)
   arsenite [periplasm] <=> arsenite [cytosol]

254. arsenate diffusion extracellular to periplasm (ASO4tex)
   arsenate [extracellular space] <=> arsenate [periplasm]

255. Arsenate transport via permease, periplasmatic (ASO4tpp)
   arsenate [periplasm] <=> arsenate [cytosol]

256. L-aspartate diffusion extracellular to periplasm (ASP_Ltex)
   L-aspartate [extracellular space] <=> L-aspartate [periplasm]

257. L-aspartate transport via ABC system, periplasmatic (ASPabcpp), EC 3.6.3.21
   L-aspartate [periplasm] + ATP [cytosol] + H2O [cytosol] => ADP [cytosol] + L-aspartate [cytosol] + H+ [cytosol] + phosphate [cytosol]

258. Aspartate transport via proton symport (2 H) irreversible, periplasmatic (ASPt2_2ipp)
   L-aspartate [periplasm] + 2 H+ [periplasm] => L-aspartate [cytosol] + 2 H+ [cytosol]

259. L-asparate transport via proton symport (3 H), periplasmatic (ASPt2_3pp)
   L-aspartate [periplasm] + 3 H+ [periplasm] => L-aspartate [cytosol] + 3 H+ [cytosol]

260. beta-glucuronidase reaction product export atorvastatin-acid, periplasmatic (ATVACIDtepp)
   atorvastatin-acid [cytosol] => atorvastatin-acid [periplasm]

261. atorvastatin-acid diffusion extracellular to periplasm (ATVACIDtex)
   atorvastatin-acid [extracellular space] <=> atorvastatin-acid [periplasm]

262. atorvastatin-acyl-glucuronide / G2 diffusion extracellular to periplasm (ATVACYLGLUCtex)
   atorvastatin-acyl-glucuronide / G2 [extracellular space] <=> atorvastatin-acyl-glucuronide / G2 [periplasm]

263. Glucuronate transport in via proton symport atorvastatin-acyl-glucuronide / G2, periplasmatic (ATVACYLGLUCt2pp)
   atorvastatin-acyl-glucuronide / G2 [periplasm] + H+ [periplasm] => atorvastatin-acyl-glucuronide / G2 [cytosol] + H+ [cytosol]

264. atorvastatin-ether-glucuronide -G1 diffusion extracellular to periplasm (ATVETHGLUCtex)
   atorvastatin-ether-glucuronide -G1 [extracellular space] <=> atorvastatin-ether-glucuronide -G1 [periplasm]

265. Glucuronate transport in via proton symport atorvastatin-ether-glucuronide -G1, periplasmatic (ATVETHGLUCt2pp)
   atorvastatin-ether-glucuronide -G1 [periplasm] + H+ [periplasm] => atorvastatin-ether-glucuronide -G1 [cytosol] + H+ [cytosol]

266. atorvastatin-lactone-ether-glucuronide / G3 diffusion extracellular to periplasm (ATVLACGLUCtex)
   atorvastatin-lactone-ether-glucuronide / G3 [extracellular space] <=> atorvastatin-lactone-ether-glucuronide / G3 [periplasm]

267. Glucuronate transport in via proton symport atorvastatin-lactone-ether-glucuronide / G3, periplasmatic (ATVLACGLUCt2pp)
   atorvastatin-lactone-ether-glucuronide / G3 [periplasm] + H+ [periplasm] => atorvastatin-lactone-ether-glucuronide / G3 [cytosol] + H+ [cytosol]

268. beta-glucuronidase reaction product export atorvastatin-lactone, periplasmatic (ATVLACtepp)
   atorvastatin-lactone [cytosol] => atorvastatin-lactone [periplasm]

269. atorvastatin-lactone diffusion extracellular to periplasm (ATVLACtex)
   atorvastatin-lactone [extracellular space] <=> atorvastatin-lactone [periplasm]

270. Bis-(P-Hydroxy-Phenyl)-Pyridyl-2-Methane Glucuronide diffusion extracellular to periplasm (BHPM_GLCtex)
   Bis-(P-Hydroxy-Phenyl)-Pyridyl-2-Methane Glucuronide [extracellular space] <=> Bis-(P-Hydroxy-Phenyl)-Pyridyl-2-Methane Glucuronide [periplasm]

271. Glucuronate transport in via proton symport Bis-(P-Hydroxy-Phenyl)-Pyridyl-2-Methane Glucuronide, periplasmatic (BHPM_GLCt2pp)
   Bis-(P-Hydroxy-Phenyl)-Pyridyl-2-Methane Glucuronide [periplasm] + H+ [periplasm] => Bis-(P-Hydroxy-Phenyl)-Pyridyl-2-Methane Glucuronide [cytosol] + H+ [cytosol]

272. beta-glucuronidase reaction product export (Bis-(P-Hydroxyphenyl)-Pyridyl-2-Methane, periplasmatic (BHPMtepp)
   (Bis-(P-Hydroxyphenyl)-Pyridyl-2-Methane [cytosol] => (Bis-(P-Hydroxyphenyl)-Pyridyl-2-Methane [periplasm]

273. (Bis-(P-Hydroxyphenyl)-Pyridyl-2-Methane diffusion extracellular to periplasm (BHPMtex)
   (Bis-(P-Hydroxyphenyl)-Pyridyl-2-Methane [extracellular space] <=> (Bis-(P-Hydroxyphenyl)-Pyridyl-2-Methane [periplasm]

274. beta-glucuronidase reaction product export BILR 355, periplasmatic (BILR_355tepp)
   BILR 355 [cytosol] => BILR 355 [periplasm]

275. BILR 355 diffusion extracellular to periplasm (BILR_355tex)
   BILR 355 [extracellular space] <=> BILR 355 [periplasm]

276. BILR M10 diffusion extracellular to periplasm (BILR_M10tex)
   BILR M10 [extracellular space] <=> BILR M10 [periplasm]

277. Glucuronate transport in via proton symport BILR M10, periplasmatic (BILR_M10t2pp)
   BILR M10 [periplasm] + H+ [periplasm] => BILR M10 [cytosol] + H+ [cytosol]

278. BILR M12 diffusion extracellular to periplasm (BILR_M12tex)
   BILR M12 [extracellular space] <=> BILR M12 [periplasm]

279. Glucuronate transport in via proton symport BILR M12, periplasmatic (BILR_M12t2pp)
   BILR M12 [periplasm] + H+ [periplasm] => BILR M12 [cytosol] + H+ [cytosol]

280. beta-glucuronidase reaction product export BILR M14, periplasmatic (BILR_M14tepp)
   BILR M14 [cytosol] => BILR M14 [periplasm]

281. BILR M14 diffusion extracellular to periplasm (BILR_M14tex)
   BILR M14 [extracellular space] <=> BILR M14 [periplasm]

282. BILR M15 diffusion extracellular to periplasm (BILR_M15tex)
   BILR M15 [extracellular space] <=> BILR M15 [periplasm]

283. Glucuronate transport in via proton symport BILR M15, periplasmatic (BILR_M15t2pp)
   BILR M15 [periplasm] + H+ [periplasm] => BILR M15 [cytosol] + H+ [cytosol]

284. BILR M16 diffusion extracellular to periplasm (BILR_M16tex)
   BILR M16 [extracellular space] <=> BILR M16 [periplasm]

285. Glucuronate transport in via proton symport BILR M16, periplasmatic (BILR_M16t2pp)
   BILR M16 [periplasm] + H+ [periplasm] => BILR M16 [cytosol] + H+ [cytosol]

286. beta-glucuronidase reaction product export BILR M7, periplasmatic (BILR_M7tepp)
   BILR M7 [cytosol] => BILR M7 [periplasm]

287. BILR M7 diffusion extracellular to periplasm (BILR_M7tex)
   BILR M7 [extracellular space] <=> BILR M7 [periplasm]

288. Bosentan Glucuronide diffusion extracellular to periplasm (BSN_GLCtex)
   Bosentan Glucuronide [extracellular space] <=> Bosentan Glucuronide [periplasm]

289. Glucuronate transport in via proton symport Bosentan Glucuronide, periplasmatic (BSN_GLCt2pp)
   Bosentan Glucuronide [periplasm] + H+ [periplasm] => Bosentan Glucuronide [cytosol] + H+ [cytosol]

290. beta-glucuronidase reaction product export Bosentan, periplasmatic (BSNtepp)
   Bosentan [cytosol] => Bosentan [periplasm]

291. Bosentan diffusion extracellular to periplasm (BSNtex)
   Bosentan [extracellular space] <=> Bosentan [periplasm]

292. Biotin diffusion extracellular to periplasm (BTNtex)
   Biotin [extracellular space] <=> Biotin [periplasm]

293. Biotin uptake via permease (reversible), periplasmatic (BTNT5rpp)
   Biotin [periplasm] <=> Biotin [cytosol]

294. butanesulfonate diffusion extracellular to periplasm (BUTSO3tex)
   butanesulfonate [extracellular space] <=> butanesulfonate [periplasm]

295. butanesulfonate transport via ABC system, periplasmatic (BUTSO3abcpp)
   ATP [cytosol] + butanesulfonate [periplasm] + H2O [cytosol] => ADP [cytosol] + butanesulfonate [cytosol] + H+ [cytosol] + phosphate [cytosol]

296. Benzamide transport via proton symport, periplasm (BZAMt2rpp)
   Benzamide [periplasm] + H+ [periplasm] <=> Benzamide [cytosol] + H+ [cytosol]

297. Benzoic Acid Glucuronide diffusion extracellular to periplasm (BZ_GLCtex)
   Benzoic Acid Glucuronide [extracellular space] <=> Benzoic Acid Glucuronide [periplasm]

298. Glucuronate transport in via proton symport Benzoic Acid Glucuronide, periplasmatic (BZ_GLCt2pp)
   Benzoic Acid Glucuronide [periplasm] + H+ [periplasm] => Benzoic Acid Glucuronide [cytosol] + H+ [cytosol]

299. beta-glucuronidase reaction product export Benzoate, periplasmatic (BZtepp)
   benzoate [cytosol] => benzoate [periplasm]

300. benzoate diffusion extracellular to periplasm (BZtex)
   benzoate [extracellular space] <=> benzoate [periplasm]

301. chenodeoxycholate diffusion extracellular to periplasm (C02528tex)
   chenodeoxycholate [extracellular space] <=> chenodeoxycholate [periplasm]

302. Bile acid transport, chenodeoxycholate, periplasmatic (BIACt2pp)
   chenodeoxycholate [periplasm] + H+ [periplasm] <=> chenodeoxycholate [cytosol] + H+ [cytosol]

303. calcium(2+) diffusion extracellular to periplasm (CA2tex), EC 3.6.3.8
   calcium(2+) [extracellular space] <=> calcium(2+) [periplasm]

304. Calcium transport via proton antiport, irreversible, periplasmatic (CAt4ipp)
   calcium(2+) [periplasm] + H+ [cytosol] => calcium(2+) [cytosol] + H+ [periplasm]

305. S-carboxy ibuprofen glucuronide diffusion extracellular to periplasm (CARIBUPGLU_Stex)
   S-carboxy ibuprofen glucuronide [extracellular space] <=> S-carboxy ibuprofen glucuronide [periplasm]

306. Glucuronate transport in via proton symport (in),S-carboxy ibuprofen glucuronide, periplasmatic (CARIBUPGLU_St2pp)
   S-carboxy ibuprofen glucuronide [periplasm] + H+ [periplasm] => S-carboxy ibuprofen glucuronide [cytosol] + H+ [cytosol]

307. beta-glucuronidase reaction product export,S-carboxy ibuprofen, periplasmatic (CARIBUP_Stepp)
   S-carboxy ibuprofen [cytosol] => S-carboxy ibuprofen [periplasm]

308. S-carboxy ibuprofen diffusion extracellular to periplasm (CARIBUP_Stex)
   S-carboxy ibuprofen [extracellular space] <=> S-carboxy ibuprofen [periplasm]

309. Cob(I)alamin diffusion extracellular to periplasm (CBL1tex)
   Cob(I)alamin [extracellular space] <=> Cob(I)alamin [periplasm]

310. Cob(1)alamin transport via ABC system, periplasmatic (CBL1abcpp), EC 3.6.3.33
   ATP [cytosol] + Cob(I)alamin [periplasm] + H2O [cytosol] => ADP [cytosol] + Cob(I)alamin [cytosol] + H+ [cytosol] + phosphate [cytosol]

311. Cobalamin secretion, periplasmatic (CBl1tepp)
   Cob(I)alamin [cytosol] => Cob(I)alamin [periplasm]

312. Cob(II)alamin diffusion extracellular to periplasm (CBL2tex)
   Cob(II)alamin [extracellular space] <=> Cob(II)alamin [periplasm]

313. Cob(II)alamin transport via ABC system, periplasmatic (CBL2abcpp)
   ATP [cytosol] + Cob(II)alamin [periplasm] + H2O [cytosol] => ADP [cytosol] + Cob(II)alamin [cytosol] + H+ [cytosol] + phosphate [cytosol]

314. Carbamazepine Glucuronide diffusion extracellular to periplasm (CBZ_GLCtex)
   Carbamazepine Glucuronide [extracellular space] <=> Carbamazepine Glucuronide [periplasm]

315. Glucuronate transport in via proton symport Carbamazepine Glucuronide, periplasmatic (CBZ_GLCt2pp)
   Carbamazepine Glucuronide [periplasm] + H+ [periplasm] => Carbamazepine Glucuronide [cytosol] + H+ [cytosol]

316. beta-glucuronidase reaction product export Carbamazepine, periplasmatic (CBZtepp)
   Carbamazepine [cytosol] => Carbamazepine [periplasm]

317. Carbamazepine diffusion extracellular to periplasm (CBZtex)
   Carbamazepine [extracellular space] <=> Carbamazepine [periplasm]

318. cadmium transport out via ABC system, periplasmatic (CD2abc1pp)
   ATP [cytosol] + Cadmium [cytosol] + H2O [cytosol] => ADP [cytosol] + Cadmium [periplasm] + H+ [cytosol] + phosphate [cytosol]

319. Cadmium diffusion extracellular to periplasm (CD2tex)
   Cadmium [extracellular space] <=> Cadmium [periplasm]

320. CD6168 Glucuronide diffusion extracellular to periplasm (CD6168_GLCtex)
   CD6168 Glucuronide [extracellular space] <=> CD6168 Glucuronide [periplasm]

321. Glucuronate transport in via proton symport CD6168 Glucuronide, periplasmatic (CD6168_GLCt2pp)
   CD6168 Glucuronide [periplasm] + H+ [periplasm] => CD6168 Glucuronide [cytosol] + H+ [cytosol]

322. beta-glucuronidase reaction product export CD6168, periplasmatic (CD6168tepp)
   CD6168 [cytosol] => CD6168 [periplasm]

323. CD6168 diffusion extracellular to periplasm (CD6168tex)
   CD6168 [extracellular space] <=> CD6168 [periplasm]

324. L-cysteinylglycine diffusion extracellular to periplasm (CGLYtex)
   L-cysteinylglycine [extracellular space] <=> L-cysteinylglycine [periplasm]

325. L-cysteinylglycine transport via ABC system, periplasmatic (CGLYabcpp)
   ATP [cytosol] + L-cysteinylglycine [periplasm] + H2O [cytosol] => ADP [cytosol] + L-cysteinylglycine [cytosol] + H+ [cytosol] + phosphate [cytosol]

326. Chloramphenicol 3-Glucuronide diffusion extracellular to periplasm (CHLPHNCL_GLCtex)
   Chloramphenicol 3-Glucuronide [extracellular space] <=> Chloramphenicol 3-Glucuronide [periplasm]

327. Glucuronate transport in via proton symport Chloramphenicol 3-Glucuronide, periplasmatic (CHLPHNCL_GLCt2pp)
   Chloramphenicol 3-Glucuronide [periplasm] + H+ [periplasm] => Chloramphenicol 3-Glucuronide [cytosol] + H+ [cytosol]

328. beta-glucuronidase reaction product export Chloramphenicol, periplasmatic (CHLPHNCLtepp)
   Chloramphenicol [cytosol] => Chloramphenicol [periplasm]

329. Chloramphenicol diffusion extracellular to periplasm (CHLPHNCLtex)
   Chloramphenicol [extracellular space] <=> Chloramphenicol [periplasm]

330. Cholate diffusion extracellular to periplasm (CHOLATEtex)
   Cholate [extracellular space] <=> Cholate [periplasm]

331. Bile acid transport, cholate, periplasmatic (BIACt1pp)
   Cholate [periplasm] + H+ [periplasm] <=> Cholate [cytosol] + H+ [cytosol]

332. Choline diffusion extracellular to periplasm (CHOLtex)
   Choline [extracellular space] <=> Choline [periplasm]

333. choline transport via proton symport, reversible, periplasmatic (CHLt2rpp)
   Choline [periplasm] + H+ [periplasm] <=> Choline [cytosol] + H+ [cytosol]

334. Citrate diffusion extracellular to periplasm (CITtex)
   Citrate [extracellular space] <=> Citrate [periplasm]

335. Citrate transport via succinate antiport, periplasmatic (CITt7pp)
   Citrate [periplasm] + Succinate [cytosol] <=> Citrate [cytosol] + Succinate [periplasm]

336. succinate transport via proton symport (2 H), periplasmatic (SUCCt2_2pp)
   2 H+ [periplasm] + Succinate [periplasm] => 2 H+ [cytosol] + Succinate [cytosol]

337. Succinate transport via diffusion, periplasmatic (SUCCtpp)
   Succinate [cytosol] <=> Succinate [periplasm]

338. Succintate transport via proton symport (3 H), periplasmatic (SUCCt2_3pp)
   3 H+ [periplasm] + Succinate [periplasm] => 3 H+ [cytosol] + Succinate [cytosol]

339. Succinate diffusion extracellular to periplasm (SUCCtex)
   Succinate [extracellular space] <=> Succinate [periplasm]

340. Carboxycelecoxib Glucuronide diffusion extracellular to periplasm (CLCXB_C_GLCtex)
   Carboxycelecoxib Glucuronide [extracellular space] <=> Carboxycelecoxib Glucuronide [periplasm]

341. Glucuronate transport in via proton symport Carboxycelecoxib Glucuronide, periplasmatic (CLCXB_C_GLCt2pp)
   Carboxycelecoxib Glucuronide [periplasm] + H+ [periplasm] => Carboxycelecoxib Glucuronide [cytosol] + H+ [cytosol]

342. beta-glucuronidase reaction product export Carboxycelecoxib, periplasmatic (CLCXB_Ctepp)
   Carboxycelecoxib [cytosol] => Carboxycelecoxib [periplasm]

343. Carboxycelecoxib diffusion extracellular to periplasm (CLCXB_Ctex)
   Carboxycelecoxib [extracellular space] <=> Carboxycelecoxib [periplasm]

344. Celecoxib Glucuronide diffusion extracellular to periplasm (CLCXB_GLCtex)
   Celecoxib Glucuronide [extracellular space] <=> Celecoxib Glucuronide [periplasm]

345. Glucuronate transport in via proton symport Celecoxib Glucuronide, periplasmatic (CLCXB_GLCt2pp)
   Celecoxib Glucuronide [periplasm] + H+ [periplasm] => Celecoxib Glucuronide [cytosol] + H+ [cytosol]

346. beta-glucuronidase reaction product export Celecoxib, periplasmatic (CLCXBtepp)
   Celecoxib [cytosol] => Celecoxib [periplasm]

347. Celecoxib diffusion extracellular to periplasm (CLCXBtex)
   Celecoxib [extracellular space] <=> Celecoxib [periplasm]

348. beta-glucuronidase reaction product export Clopidogrel Carboxylic Acid, periplasmatic (CLOBI_Ctepp)
   Clopidogrel Carboxylic Acid [cytosol] => Clopidogrel Carboxylic Acid [periplasm]

349. Clopidogrel Carboxylic Acid diffusion extracellular to periplasm (CLOBI_Ctex)
   Clopidogrel Carboxylic Acid [extracellular space] <=> Clopidogrel Carboxylic Acid [periplasm]

350. Clopidogrel Acyl-Beta-D-Glucuronide diffusion extracellular to periplasm (CLOBI_GLCtex)
   Clopidogrel Acyl-Beta-D-Glucuronide [extracellular space] <=> Clopidogrel Acyl-Beta-D-Glucuronide [periplasm]

351. Glucuronate transport in via proton symport Clopidogrel Acyl-Beta-D-Glucuronide, periplasmatic (CLOBI_GLCt2pp)
   Clopidogrel Acyl-Beta-D-Glucuronide [periplasm] + H+ [periplasm] => Clopidogrel Acyl-Beta-D-Glucuronide [cytosol] + H+ [cytosol]

352. Chloride diffusion extracellular to periplasm (CLtex)
   Chloride [extracellular space] <=> Chloride [periplasm]

353. Major Facilitator(MFS) TCDB:2.A.1.14.6, periplasmatic (r2137pp)
   Chloride [periplasm] <=> Chloride [cytosol]

354. carbon dioxide diffusion extracellular to periplasm (CO2tex)
   CO2 [extracellular space] <=> CO2 [periplasm]

355. CO2 Transporter via Diffusion, periplasmatic (CO2tpp)
   CO2 [periplasm] <=> CO2 [cytosol]

356. Co2+ diffusion extracellular to periplasm (COBALT2tex)
   Co2+ [extracellular space] <=> Co2+ [periplasm]

357. cobalt transport in/out via permease (no H+), periplasmatic (COBALTt5pp)
   Co2+ [cytosol] <=> Co2+ [periplasm]

358. L-Carnitine diffusion extracellular to periplasm (CRNtex)
   L-Carnitine [extracellular space] <=> L-Carnitine [periplasm]

359. Carnitine/butyrobetaine antiporter, periplasmatic (CRNt7pp)
   L-Carnitine [periplasm] + gamma-butyrobetaine [cytosol] <=> L-Carnitine [cytosol] + gamma-butyrobetaine [periplasm]

360. gamma-butyrobetaine diffusion extracellular to periplasm (GBBTNtex)
   gamma-butyrobetaine [extracellular space] <=> gamma-butyrobetaine [periplasm]

361. beta-glucuronidase reaction product export cerivastatin-M1, periplasmatic (CRVSM1tepp)
   cerivastatin-M1 [cytosol] => cerivastatin-M1 [periplasm]

362. cerivastatin-M1 diffusion extracellular to periplasm (CRVSM1tex)
   cerivastatin-M1 [extracellular space] <=> cerivastatin-M1 [periplasm]

363. beta-glucuronidase reaction product export cerivastatin-M23, periplasmatic (CRVSM23tepp)
   cerivastatin-M23 [cytosol] => cerivastatin-M23 [periplasm]

364. cerivastatin-M23 diffusion extracellular to periplasm (CRVSM23tex)
   cerivastatin-M23 [extracellular space] <=> cerivastatin-M23 [periplasm]

365. cytosine diffusion extracellular to periplasm (CSNtex)
   cytosine [extracellular space] <=> cytosine [periplasm]

366. cytosine transport in via proton symport, periplasmatic (CSNt2pp)
   cytosine [periplasm] + H+ [periplasm] => cytosine [cytosol] + H+ [cytosol]

367. crotonobetaine diffusion extracellular to periplasm (CTBTtex)
   crotonobetaine [extracellular space] <=> crotonobetaine [periplasm]

368. Crotonobetaine transport, periplasmatic (CTBTtpp)
   crotonobetaine [cytosol] => crotonobetaine [periplasm]

369. Cu2+ diffusion extracellular to periplasm (CU2tex)
   Cu2+ [extracellular space] <=> Cu2+ [periplasm]

370. Copper transport via ABC system, periplasmatic (Cuabcpp)
   ATP [cytosol] + Cu2+ [periplasm] + H2O [cytosol] => ADP [cytosol] + Cu2+ [cytosol] + H+ [cytosol] + phosphate [cytosol]

371. Copper export via ATPase, periplasmatic (Cut1pp)
   ATP [cytosol] + Cu2+ [cytosol] + H2O [cytosol] => ADP [cytosol] + Cu2+ [periplasm] + H+ [cytosol] + phosphate [cytosol]

372. cerivastatin-M1-glucuronide diffusion extracellular to periplasm (CVM1GLUCtex)
   cerivastatin-M1-glucuronide [extracellular space] <=> cerivastatin-M1-glucuronide [periplasm]

373. Glucuronate transport in via proton symport cerivastatin-M1-glucuronide, periplasmatic (CVM1GLUCt2pp)
   cerivastatin-M1-glucuronide [periplasm] + H+ [periplasm] => cerivastatin-M1-glucuronide [cytosol] + H+ [cytosol]